Cardiolipin Biosynthesis CL(11:0/14:0/i-15:0/22:0) (SMP0184199, PW185891)

Organism: Homo sapiens
Category: Metabolite Pathway / Metabolic

Description:
Cardiolipin (CL) is an important component of the inner mitochondrial membrane where it constitutes about 20% of the total lipid composition. It is essential for the optimal function of numerous enzymes that are involved in mitochondrial energy metabolism (Wikipedia). Cardiolipin biosynthesis occurs mainly in the mitochondria, but there also exists an alternative synthesis route for CDP-diacylglycerol that takes place in the endoplasmic reticulum. This second route may supplement this pathway. All membrane-localized enzymes are coloured dark green in the image. First, dihydroxyacetone phosphate (or glycerone phosphate) from glycolysis is used by the cytosolic enzyme glycerol-3-phosphate dehydrogenase [NAD(+)] to synthesize sn-glycerol 3-phosphate. Second, the mitochondrial outer membrane enzyme glycerol-3-phosphate acyltransferase esterifies an acyl-group to the sn-1 position of sn-glycerol 3-phosphate to form 1-acyl-sn-glycerol 3-phosphate (lysophosphatidic acid or LPA). Third, the enzyme 1-acyl-sn-glycerol-3-phosphate acyltransferase converts LPA into phosphatidic acid (PA or 1,2-diacyl-sn-glycerol 3-phosphate) by esterifying an acyl-group to the sn-2 position of the glycerol backbone. PA is then transferred to the inner mitochondrial membrane to continue cardiolipin synthesis. Fourth, magnesium-dependent phosphatidate cytidylyltransferase catalyzes the conversion of PA into CDP-diacylglycerol. Fifth, CDP-diacylglycerol--glycerol-3-phosphate 3-phosphatidyltransferase synthesizes phosphatidylglycerophosphate (PGP). Sixth, phosphatidylglycerophosphatase and protein-tyrosine phosphatase dephosphorylates PGP to form phosphatidylglycerol (PG). Last, cardiolipin synthase catalyzes the synthesis of cardiolipin by transferring a phosphatidyl group from a second CDP-diacylglycerol to PG. It requires a divalent metal cation cofactor.

Proteins:
Glycerol-3-phosphate dehydrogenase [NAD(+)], cytoplasmic (GPD1, P21695); 1-Acyl-sn-glycerol-3-phosphate acyltransferase epsilon (AGPAT5, Q9NUQ2); Phosphatidate cytidylyltransferase 2 (CDS2, O95674); CDP-diacylglycerol--glycerol-3-phosphate 3-phosphatidyltransferase, mitochondrial (PGS1, Q32NB8); Phosphatidylglycerophosphatase and protein-tyrosine phosphatase 1 (PTPMT1, Q8WUK0); Cardiolipin synthase (CRLS1, Q9UJA2); Glycerol-3-phosphate acyltransferase

Genes in the diagram:
GPAM

Metabolites:
Coenzyme A; Cytidine monophosphate; Cytidine triphosphate; Dihydroxyacetone phosphate; Glycerol 3-phosphate; Hydrogen Ion; NAD; NADH; PG(16:0/16:0); Phosphate; Pyrophosphate; Tetradecanoyl-CoA ; Undecanoyl-CoA; Water

Reactions among these elements:
1. Dihydroxyacetone phosphate + NADH => Glycerol 3-phosphate + NAD; catalyst: Glycerol-3-phosphate dehydrogenase [NAD(+)], cytoplasmic (GPD1)

References:
PMID 16678169, PMID 21173190, PMID 22409430, PMID 18238778, PMID 16460752, PMID 24549054, PMID 7772607, PMID 14702039, PMID 17974005